phospholipid biosynthesis (CL(18:1(9Z)/16:0/17:0cycw7c/17:0cycw7c))

Organism: Pseudomonas aeruginosa PAO1
Source: PAMDB

Proteins
Glycerol-3-phosphate acyltransferase (plsB, PA3673)

Metabolites
Coenzyme A; Phosphate; Dihydroxyacetone phosphate; L-Serine; Water; NADP; NADPH; Pyrophosphate; Hydrogen Ion; Cytidine triphosphate; Cytidine monophosphate; PG(18:1(9Z)/16:0); Glycerol 3-phosphate; Stearoyl-CoA; Ethanolamine